Organism: Saccharomyces cerevisiae
Category: Metabolic

Description
The biosynthesis of cardiolipin (CL) begins in the endoplasmic reticulum. Glycerone phosphate interacts with an NADPH resulting in the release of NADP and glycerol 3-phosphate. Glycerol 3-phosphate reacts with glycerol-3-phosphate O-acyltransferase resulting in the release of 1-acyl-sn-glycerol 3-phosphate (lysophosphatidic acid or LysoPA). The resulting compound reacts with an acyl-CoA via lysophosphatidate acyltransferase, resulting in the release of a phosphatidic acid (PA or 1,2-diacyl-sn-glycerol 3-phosphate). Phosphatidic acid is transported to the mitochondrial outer membrane. Once in, it gets transported into the mitochondrial inner membrane. The phosphatidic acid reacts with cytidine triphosphate through a phosphatidate cytidyltransferase resulting in the release of a CDP-diacylglycerol (CDP-DG). The resulting compound reacts with a glycerol 3-phosphate through a CDP-diacylglycerol-glycerol-3-phosphate 3-phosphatidyltransferase resulting in the release of cytidine monophosphate and phosphatidylglycerophosphate (PGP). PGP reacts with phosphatidylglycerophosphatase GEP4 resulting in the release of phosphatidylglycerol (PG). PG reacts with a CDP-DG through a cardiolipin synthase resulting in the release of CL and cytidine monophosphate. Cardiolipin remodelling begins with the removal of an acyl chain to form 1-monolysocardiolipin (1-MLCL) via the lipase Cld1p. This is followed by the enzyme Taz1p transferring an acyl chain from a phospholipid (e.g. phosphatidylcholine) to reform cardiolipin.

Reactions and transport
1. Hydrogen Ion + Glycerone phosphate + NADPH => NADP + Glycerol 3-phosphate
2. (2E)-Hexadecenoyl-CoA + Glycerol 3-phosphate => Coenzyme A + 1-palmitoylglycerol 3-phosphate; enzyme: Glycerol-3-phosphate O-acyltransferase (GPT2, SCT1)
3. Palmityl-CoA + 1-palmitoylglycerol 3-phosphate => Coenzyme A + PA(15:0/15:0); enzyme: oleoyl-CoA: lysophosphatidate acyltransferase (LOA1, ALE1, TGL4, SLC1, TGL5)
4. Transport: PA(15:0/15:0) [Mitochondrial Outer Membrane] => PA(15:0/15:0) [Inner Membrane]; transporter: Ups1/Mdm35p heterodimer (UPS1, MDM35)
5. Transport: PA(15:0/15:0) [Endoplasmic Reticulum] => PA(15:0/15:0) [Mitochondrial Outer Membrane]; transporter: ERMES COMPLEX (MMM1, MDM12, MDM10, MDM34)
6. Cytidine triphosphate + Hydrogen Ion + PA(15:0/15:0) => CDP-DG(15:0/15:0) + Pyrophosphate; enzyme: Phosphatidate cytidylyltransferase (CDS1, TAM41); EC 2.7.7.41
7. CDP-DG(15:0/15:0) + Glycerol 3-phosphate => Cytidine monophosphate + PGP(15:0/15:0) + Hydrogen Ion; enzyme: CDP-diacylglycerol--glycerol-3-phosphate 3-phosphatidyltransferase (PGS1); EC 2.7.8.5
8. Water + PGP(15:0/15:0) => PG(15:0/15:0) + Phosphate; enzyme: Phosphatidylglycerophosphatase GEP4, mitochondrial (GEP4); EC 3.1.3.27
9. PG(15:0/15:0) + CDP-DG(16:0/24:0) => Cytidine monophosphate + Hydrogen Ion + CL(15:0/15:0/16:0/24:0); enzyme: Cardiolipin synthase (CMP-forming) (CRD1); EC 2.7.8.41
10. CL(15:0/15:0/16:0/24:0) => CL(15:0/15:0/16:0/24:0) (the change is not specified)
11. CL(15:0/15:0/16:0/24:0) => 1-MLCL(0:0/15:0/16:0/24:0); enzyme: lipase Cldp1 (CENPK1137D_3078)
12. 1-MLCL(0:0/15:0/16:0/24:0) => 2-MLCL(15:0/16:0/24:0/0:0)
13. 2-MLCL(15:0/16:0/24:0/0:0) => 2-MLCL(15:0/16:0/24:0/0:0) (the change is not specified)
14. 2-MLCL(15:0/16:0/24:0/0:0) => CL(15:0/15:0/16:0/24:0); enzyme: transacylase Taz1p (CENPK1137D_1833)

Proteins
Glycerol-3-phosphate O-acyltransferase 2 (GPT2, P36148); Glycerol-3-phosphate O-acyltransferase 1 (SCT1, P32784); acyl-CoA:lyso-phospholipid acyltransferase (ALE1, Q08548); Probable 1-acyl-sn-glycerol-3-phosphate acyltransferase (SLC1, P33333); Lipase 4 (TGL4, P36165); Lysophosphatidic acid:oleoyl-CoA acyltransferase 1 (LOA1, Q06508); Lipase 5 (TGL5, Q12043); CDP-diacylglycerol--glycerol-3-phosphate 3-phosphatidyltransferase (PGS1, P25578); Phosphatidate cytidylyltransferase, mitochondrial (TAM41, P53230); Phosphatidylglycerophosphatase GEP4, mitochondrial (GEP4, P38812); Protein UPS1, mitochondrial (UPS1, Q05776); Mitochondrial distribution and morphology protein 34 (MDM34, P53083); Phosphatidate cytidylyltransferase (CDS1, P38221); Mitochondrial distribution and morphology protein 35 (MDM35, O60200); Maintenance of mitochondrial morphology protein 1 (MMM1, P41800); Mitochondrial distribution and morphology protein 10 (MDM10, P18409); Mitochondrial distribution and morphology protein 12 (MDM12, Q92328); Cardiolipin synthase (CMP-forming) (CRD1, Q07560); lipase Cldp1 (CENPK1137D_3078, N1P9W4); transacylase Taz1p (CENPK1137D_1833, N1NWI7)

Metabolites
(2E)-Hexadecenoyl-CoA; 1-MLCL(0:0/15:0/16:0/24:0); 1-palmitoylglycerol 3-phosphate; 2-MLCL(15:0/16:0/24:0/0:0); CDP-DG(15:0/15:0); CDP-DG(16:0/24:0); CL(15:0/15:0/16:0/24:0); Coenzyme A; Cytidine monophosphate; Cytidine triphosphate; Glycerol 3-phosphate; Glycerone phosphate; Hydrogen Ion; NADP; NADPH; PA(15:0/15:0); PG(15:0/15:0); PGP(15:0/15:0); Palmityl-CoA; Phosphate; Pyrophosphate; Water

Pathway: Cardiolipin Biosynthesis CL(15:0/15:0/16:0/24:0) (SMP0010555, PW011413)